One subsystem of Arnold2014_fum2_Cold_Loopless_Rmax (HAHerrmann/FluxSamplingCol0Fum2), a genome-scale metabolic model of Arabidopsis thaliana: 10 reactions and 12 genes.

- 5-Phosphoribosyl 1-pyrophosphate + H2O, water + Glutamine → H+, proton + Glutamate + 5-Phospho-beta-D-ribosylamine + Diphosphate, Pyrophosphate in the chloroplast. ATase_h (EC 2.4.2.14), encoded by ASE1 [AT2G16570] or ASE2 [AT4G34740] or ASE3 [AT4G38880].
- H+, proton + 1-(5-Phosphoribosyl)-4-(N-succino-carboxamide)-5-aminoimidazole → Fumarate + 5-Amino-1-(5-Phospho-D-ribosyl)imidazole-4-carboxamide in the chloroplast. Adenylo-SCA lyase (EC 4.3.2.2), encoded by AT4G18440 or AT1G36280.
- 10-Formyltetrahydrofolate + 5-Amino-1-(5-Phospho-D-ribosyl)imidazole-4-carboxamide → 5-phosphoribosyl-5-formamido-4-imidazole carboxamide + 2 H+, proton + 5,6,7,8-Tetrahydrofolate in the chloroplast. AICAR formyltransferase (EC 2.1.2.3), encoded by AT2G35040.
- 5-phosphoribosyl-5-formamido-4-imidazole carboxamide → H2O, water + Inosine 5-phosphate in the chloroplast. IMP cyclohydrolase (EC 3.5.4.10), encoded by AT2G35040.
- ATP + H2O, water + Glutamine + 5-Phospho-D-ribosyl-N-formylglycineamide → 2 H+, proton + Glutamate + ADP + Orthophosphate + 5-Phospho-D-ribosyl-N-formylglycineamidine in the chloroplast. FGAM synthase (EC 6.3.5.3), encoded by PUR4 [AT1G74260].
- ATP + 5-Phospho-D-ribosyl-N-formylglycineamidine → 5-Aminoimidazole ribonucleotide + H+, proton + ADP + Orthophosphate in the chloroplast. FGAM cyclo-ligase (EC 6.3.3.1), encoded by PUR5 [AT3G55010].
- 5-Aminoimidazole ribonucleotide + CO2, carbon dioxide → 4-Carboxyaminoimidazole ribonucleotide + H+, proton in the chloroplast. AIR carboxylase (EC 4.1.1.21), encoded by AT2G37690.
- ATP + 4-Carboxyaminoimidazole ribonucleotide + Aspartate → H+, proton + ADP + 1-(5-Phosphoribosyl)-4-(N-succino-carboxamide)-5-aminoimidazole + Orthophosphate in the chloroplast. SAICAR synthase (EC 6.3.2.6), encoded by PUR7 [AT3G21110].
- ATP + 5-Phospho-beta-D-ribosylamine + Glycine → H+, proton + ADP + Orthophosphate + 5-Phospho-D-ribosylglycineamide in the chloroplast. PRA-Gly ligase (EC 6.3.4.13), encoded by PUR2 [AT1G09830].
- 10-Formyltetrahydrofolate + 5-Phospho-D-ribosylglycineamide → 5-Phospho-D-ribosyl-N-formylglycineamide + 5,6,7,8-Tetrahydrofolate + 2 H+, proton in the chloroplast. GAR formyltransferase (EC 2.1.2.2), encoded by AT1G31220.

Genes: ASE1, ASE2, ASE3, PUR2, AT1G31220, PUR4, PUR5, AT2G37690, PUR7, AT4G18440, AT1G36280, AT2G35040

Subsystem: IMP synthesis